alpha-Linolenic acid metabolism - Stenotrophomonas sp. WZN-1
KEGG pathway sten00592
Organism: Stenotrophomonas sp. WZN-1 (Prokaryotes > Bacteria > other Gammaproteobacteria > Stenotrophomonas)
Derived from the reference map by orthology, which does not show that the pathway is active here.
Class: Metabolism > Lipid metabolism

Reactions:
  3-Oxo-OPC8-CoA => OPC6-CoA. OPC6-CoA + Acetyl-CoA <=> CoA + 3-Oxo-OPC8-CoA (R07891, EC 2.3.1.16). Catalysed by acetyl-CoA acyltransferase: CCR98_08975.
  3-Oxo-OPC6-CoA => OPC4-CoA. OPC4-CoA + Acetyl-CoA <=> CoA + 3-Oxo-OPC6-CoA (R07895, EC 2.3.1.16). Catalysed by acetyl-CoA acyltransferase: CCR98_08975.
  3-Oxo-OPC4-CoA => (+)-7-Isojasmonic acid CoA. (+)-7-Isojasmonic acid CoA + Acetyl-CoA <=> CoA + 3-Oxo-OPC4-CoA (R07899, EC 2.3.1.16). Catalysed by acetyl-CoA acyltransferase: CCR98_08975.
  Phosphatidylcholine => (9Z,12Z,15Z)-Octadecatrienoic acid. Phosphatidylcholine + H2O <=> 1-Acyl-sn-glycero-3-phosphocholine + (9Z,12Z,15Z)-Octadecatrienoic acid (R07859, EC 3.1.1.4). Catalysed by phospholipase A1/A2: CCR98_13775.
  Phosphatidylcholine => (9Z,12Z,15Z)-Octadecatrienoic acid. Phosphatidylcholine + H2O <=> 2-Acyl-sn-glycero-3-phosphocholine + (9Z,12Z,15Z)-Octadecatrienoic acid (R07860, EC 3.1.1.32). Catalysed by phospholipase A1/A2: CCR98_13775.
